One subsystem of P3_G12 (Mvgnu/glyclact), a genome-scale metabolic model of an organism or community that the file does not name: 6 reactions and 12 genes.
The model file names no subsystems; reactions are grouped by the subsystem or pathway that their identifiers have in BiGG, VMH, KEGG or MetaCyc, so a group may be only a fragment of its pathway.

1. 2-dehydro-3-deoxy-phosphogluconate aldolase, EC 4.1.3.16, 4.1.3.42
   4 Hydroxy 2 oxoglutarate <=> Glyoxylate + Pyruvate  (cytosol)
   Genes: LHLLFIHP_00892

2. Glyoxylate oxidase
   Glyoxylate + H2O + NAD+ => 2 H+ + NADH + Oxalate  (cytosol)
   Genes: LHLLFIHP_00469 or LHLLFIHP_02216

3. Glycolate oxidase, EC 1.1.3.15
   Glycolate + O2 => Glyoxylate + Hydrogen peroxide  (cytosol)
   Genes: LHLLFIHP_01130 or LHLLFIHP_02163 or LHLLFIHP_03044 or (LHLLFIHP_01131 and LHLLFIHP_01132) or (LHLLFIHP_01130 and LHLLFIHP_01131 and LHLLFIHP_01132)

4. Glycine oxidase, EC 1.4.3.19, 1.4.3.3
   Glycine + H2O + O2 => Glyoxylate + Hydrogen peroxide + Ammonium  (cytosol)
   Genes: LHLLFIHP_02689

5. (3R)-3-Hydroxybutanoyl-CoA hydro-lyase, EC 4.2.1.55
   (R)-3-Hydroxybutyryl-CoA <=> Crotonoyl-CoA + H2O  (cytosol)
   Genes: LHLLFIHP_00009 or LHLLFIHP_03240

6. Tartronate semialdehyde reductase (NADP)
   2-Hydroxy-3-oxopropanoate + H+ + NADPH => (R)-Glycerate + NADP+  (cytosol)
   Genes: LHLLFIHP_03584

Genes: LHLLFIHP_00892, LHLLFIHP_00469, LHLLFIHP_02216, LHLLFIHP_01130, LHLLFIHP_02163, LHLLFIHP_03044, LHLLFIHP_01131, LHLLFIHP_01132, LHLLFIHP_02689, LHLLFIHP_00009, LHLLFIHP_03240, LHLLFIHP_03584

Subsystem: Glyoxylate and dicarboxylate metabolism